Glycolysis/gluconeogenesis in Bacteroides vulgatus ERR2230150
Subsystem of AGORA2 Bacteroides vulgatus ERR2230150, a genome-scale metabolic model of Bacteroides vulgatus ERR2230150, version 2.01. It holds 26 reactions and 29 genes.

reaction | equation | compartment | EC | gene rule | PMID
alcohol dehydrogenase (ethanol) | Ethanol + NAD+ <=> Acetaldehyde + H+ + NADH | cytosol | 1.1.1.1, 1.1.1.71 | ERR2230150.contigs.RAST.CDS.3086 or ERR2230150.contigs.RAST.CDS.1871 | -
Aldehyde Dehydrogenase (Acetaldehyde, NAD) | Acetaldehyde + H2O + NAD+ => Acetate + 2 H+ + NADH | cytosol | 1.2.1.3, 1.2.1.5 | ERR2230150.contigs.RAST.CDS.456 | -
Acetyl Coenzyme A Synthetase | Acetate + ATP + CoA => Acetyl-CoA + AMP + Diphosphate | cytosol | 6.2.1.1 | - | -
pyruvate dehydrogenase (dihydrolipoamide) reversible | S-Acetyldihydrolipoamide + CoA <=> Acetyl-CoA + dihydrolipoamide | cytosol | 2.3.1.12 | ERR2230150.contigs.RAST.CDS.1771 | -
pyruvate dehydrogenase (dihydrolipoamide dehydrogenase) | dihydrolipoamide + NAD+ => H+ + lipoamide + NADH | cytosol | 1.8.1.4 | ERR2230150.contigs.RAST.CDS.4404 or ERR2230150.contigs.RAST.CDS.1773 | -
aldehyde dehydrogenase D glyceraldehyde NAD | D-Glyceraldehyde + H2O + NAD+ => D-glycerate + 2 H+ + NADH | cytosol | - | ERR2230150.contigs.RAST.CDS.456 | -
Enolase | D-Glycerate 2-phosphate <=> H2O + Phosphoenolpyruvate | cytosol | 4.2.1.11 | ERR2230150.contigs.RAST.CDS.2618 or ERR2230150.contigs.RAST.CDS.2136 | -
Pyruvate Kinase | ADP + H+ + Phosphoenolpyruvate => ATP + Pyruvate | cytosol | 2.7.1.40 | ERR2230150.contigs.RAST.CDS.2678 | -
Pyruvate,phosphate dikinase. | ATP + phosphate + Pyruvate => AMP + H+ + Phosphoenolpyruvate + Diphosphate | cytosol | 2.7.9.1 | ERR2230150.contigs.RAST.CDS.3915 | -
phosphoenolpyruvate synthase | ATP + H2O + Pyruvate => AMP + 2 H+ + Phosphoenolpyruvate + phosphate | cytosol | 2.7.9.2 | ERR2230150.contigs.RAST.CDS.606 | -
aldose 1-epimerase (glucose), reversible | beta D-glucose <=> D-glucose | cytosol | 5.1.3.3 | ERR2230150.contigs.RAST.CDS.1856 or ERR2230150.contigs.RAST.CDS.760 or ERR2230150.contigs.RAST.CDS.4720 or ERR2230150.contigs.RAST.CDS.4723 | -
Hexokinase (D-Glucose:ATP) | ATP + D-glucose => ADP + D-Glucose 6-phosphate + H+ | cytosol | 2.7.1.1, 2.7.1.2 | ERR2230150.contigs.RAST.CDS.700 | -
alpha-D-Glucose 6-phosphate ketol-isomerase | D-Glucose 6-phosphate <=> beta-D-glucose 6-phosphate | cytosol | 5.3.1.9 | ERR2230150.contigs.RAST.CDS.3744 | -
beta-D-Glucose 6-phosphate ketol-isomerase | beta-D-glucose 6-phosphate <=> D-Fructose 6-phosphate | cytosol | 5.3.1.9 | ERR2230150.contigs.RAST.CDS.3744 | -
Phosphofructokinase | ATP + D-Fructose 6-phosphate => ADP + D-Fructose 1,6-bisphosphate + H+ | cytosol | 2.7.1.11 | ERR2230150.contigs.RAST.CDS.2783 or ERR2230150.contigs.RAST.CDS.4330 | -
Fructose-Bisphosphate Aldolase | D-Fructose 1,6-bisphosphate <=> Dihydroxyacetone phosphate + Glyceraldehyde 3-phosphate | cytosol | 4.1.2.13 | ERR2230150.contigs.RAST.CDS.4785 or ERR2230150.contigs.RAST.CDS.639 | -
Triose-Phosphate Isomerase | Dihydroxyacetone phosphate <=> Glyceraldehyde 3-phosphate | cytosol | 5.3.1.1 | ERR2230150.contigs.RAST.CDS.1590 | -
Glyceraldehyde-3-Phosphate Dehydrogenase | Glyceraldehyde 3-phosphate + NAD+ + phosphate <=> 3-Phospho-D-glyceroyl phosphate + H+ + NADH | cytosol | 1.2.1.12, 1.2.1.59 | ERR2230150.contigs.RAST.CDS.812 | -
Phosphoglycerate Kinase | 3-Phospho-D-glycerate + ATP <=> 3-Phospho-D-glyceroyl phosphate + ADP | cytosol | 2.7.2.3 | ERR2230150.contigs.RAST.CDS.3812 | -
Fructose-Bisphosphatase | D-Fructose 1,6-bisphosphate + H2O => D-Fructose 6-phosphate + phosphate | cytosol | 3.1.3.11 | ERR2230150.contigs.RAST.CDS.2377 | -
Glucose-6-Phosphate Isomerase | D-Glucose 6-phosphate <=> D-Fructose 6-phosphate | cytosol | 5.3.1.9 | ERR2230150.contigs.RAST.CDS.3744 | -
phosphoglucomutase | beta D-Glucose 1-phosphate <=> beta-D-glucose 6-phosphate | cytosol | 5.4.2.2 | ERR2230150.contigs.RAST.CDS.3743 | -
Phosphoglucomutase | D-Glucose 1-phosphate <=> D-Glucose 6-phosphate | cytosol | 5.4.2.2, 5.4.2.5, 5.4.2.8 | ERR2230150.contigs.RAST.CDS.338 | -
ATPD-glucose 6-phosphotransferase | ATP + beta D-glucose => ADP + beta-D-glucose 6-phosphate + H+ | cytosol | 2.7.1.1 | ERR2230150.contigs.RAST.CDS.700 | -
Phosphofructokinase | ATP + D-Tagatose 6-phosphate => ADP + H+ + D-Tagatose 1,6-biphosphate | cytosol | 2.7.1.11 | ERR2230150.contigs.RAST.CDS.4330 or ERR2230150.contigs.RAST.CDS.2783 | -
Phosphoglycerate Mutase | D-Glycerate 2-phosphate <=> 3-Phospho-D-glycerate | cytosol | 5.4.2.1, 5.4.2.11, 5.4.2.12 | ERR2230150.contigs.RAST.CDS.638 or ERR2230150.contigs.RAST.CDS.1105 | -

Genes: ERR2230150.contigs.RAST.CDS.3086, ERR2230150.contigs.RAST.CDS.1871, ERR2230150.contigs.RAST.CDS.456, ERR2230150.contigs.RAST.CDS.2618, ERR2230150.contigs.RAST.CDS.2136, ERR2230150.contigs.RAST.CDS.4785, ERR2230150.contigs.RAST.CDS.639, ERR2230150.contigs.RAST.CDS.2377, ERR2230150.contigs.RAST.CDS.3744, ERR2230150.contigs.RAST.CDS.1856, ERR2230150.contigs.RAST.CDS.760, ERR2230150.contigs.RAST.CDS.4720, ERR2230150.contigs.RAST.CDS.4723, ERR2230150.contigs.RAST.CDS.812, ERR2230150.contigs.RAST.CDS.700, ERR2230150.contigs.RAST.CDS.1771, ERR2230150.contigs.RAST.CDS.4404, ERR2230150.contigs.RAST.CDS.1773, ERR2230150.contigs.RAST.CDS.2783, ERR2230150.contigs.RAST.CDS.4330, ERR2230150.contigs.RAST.CDS.3812, ERR2230150.contigs.RAST.CDS.638, ERR2230150.contigs.RAST.CDS.1105, ERR2230150.contigs.RAST.CDS.338, ERR2230150.contigs.RAST.CDS.3743, ERR2230150.contigs.RAST.CDS.3915, ERR2230150.contigs.RAST.CDS.606, ERR2230150.contigs.RAST.CDS.2678, ERR2230150.contigs.RAST.CDS.1590